A KEGG organism pathway
Organism: Dehalococcoides mccartyi CG5 (Prokaryotes > Bacteria > Chloroflexota > Dehalococcoides)
The steps and any description are KEGG's general ones. This genome's genes are matched to them by orthology.

Genes
glyA (X794_01605): serine hydroxymethyltransferase [K00600; EC 2.1.2.1]
X794_03610: thymidylate synthase [K00560; EC 2.1.1.45]

This pathway is Folate transport and metabolism - Dehalococcoides mccartyi CG5.
KEGG pathway dmz04981
Class: Organismal Systems > Digestive system
